Pathway: Biosynthesis of amino acids - Chlamydia trachomatis B/Jali20/OT
KEGG pathway ctj01230
Organism: Chlamydia trachomatis B/Jali20/OT (Prokaryotes > Bacteria > Chlamydiota > Chlamydia)
Derived from the reference map by orthology, which does not show that the pathway is active here.
Class: Pathway map

## Shikimate pathway, phosphoenolpyruvate + erythrose-4P => chorismate (module M00022, complete in this genome)
1. Phosphoenolpyruvate + D-Erythrose 4-phosphate => 2-Dehydro-3-deoxy-D-arabino-heptonate 7-phosphate. Phosphoenolpyruvate + D-Erythrose 4-phosphate + H2O <=> 2-Dehydro-3-deoxy-D-arabino-heptonate 7-phosphate + Orthophosphate (R01826, EC 2.5.1.54). Catalysed by 3-deoxy-7-phosphoheptulonate synthase: aroG (JALI_3801).
2. 2-Dehydro-3-deoxy-D-arabino-heptonate 7-phosphate => 3-Dehydroquinate. 2-Dehydro-3-deoxy-D-arabino-heptonate 7-phosphate <=> 3-Dehydroquinate + Orthophosphate (R03083, EC 4.2.3.4). Catalysed by 3-dehydroquinate synthase: aroB (JALI_3671).
3. 3-Dehydroquinate => 3-Dehydroshikimate. 3-Dehydroquinate <=> 3-Dehydroshikimate + H2O (R03084, EC 4.2.1.10). Catalysed by 3-dehydroquinate dehydratase / shikimate dehydrogenase: aroE (JALI_3681).
4. 3-Dehydroshikimate => Shikimate. Shikimate + NADP+ <=> 3-Dehydroshikimate + NADPH + H+ (R02413, EC 1.1.1.25). Catalysed by 3-dehydroquinate dehydratase / shikimate dehydrogenase: aroE.
5. Shikimate => Shikimate 3-phosphate. ATP + Shikimate <=> ADP + Shikimate 3-phosphate (R02412, EC 2.7.1.71). Catalysed by shikimate kinase: aroL (JALI_3651).
6. Shikimate 3-phosphate => 5-O-(1-Carboxyvinyl)-3-phosphoshikimate. Phosphoenolpyruvate + Shikimate 3-phosphate <=> Orthophosphate + 5-O-(1-Carboxyvinyl)-3-phosphoshikimate (R03460, EC 2.5.1.19). Catalysed by 3-phosphoshikimate 1-carboxyvinyltransferase: aroA (JALI_3641).
7. 5-O-(1-Carboxyvinyl)-3-phosphoshikimate => Chorismate. 5-O-(1-Carboxyvinyl)-3-phosphoshikimate <=> Chorismate + Orthophosphate (R01714, EC 4.2.3.5). Catalysed by chorismate synthase: aroC (JALI_3661).

## Glycolysis, core module involving three-carbon compounds (module M00002, complete in this genome)
1. Glycerone phosphate <=> D-Glyceraldehyde 3-phosphate. D-Glyceraldehyde 3-phosphate <=> Glycerone phosphate (R01015, EC 5.3.1.1). Catalysed by triosephosphate isomerase (TIM): tpiS (JALI_3241).
2. D-Glyceraldehyde 3-phosphate <=> 3-Phospho-D-glyceroyl phosphate. D-Glyceraldehyde 3-phosphate + Orthophosphate + NAD+ <=> 3-Phospho-D-glyceroyl phosphate + NADH + H+ (R01061, EC 1.2.1.12). Catalysed by glyceraldehyde 3-phosphate dehydrogenase (phosphorylating): gapA (JALI_5081).
3. 3-Phospho-D-glyceroyl phosphate <=> 3-Phospho-D-glycerate. ATP + 3-Phospho-D-glycerate <=> ADP + 3-Phospho-D-glyceroyl phosphate (R01512, EC 2.7.2.3). Catalysed by phosphoglycerate kinase: pgk (JALI_6981).
4. 3-Phospho-D-glycerate <=> 2-Phospho-D-glycerate. 2-Phospho-D-glycerate <=> 3-Phospho-D-glycerate (R01518, EC 5.4.2.11). Catalysed by 2,3-bisphosphoglycerate-dependent phosphoglycerate mutase: pgmA (JALI_7271).
5. 2-Phospho-D-glycerate <=> Phosphoenolpyruvate. 2-Phospho-D-glycerate <=> Phosphoenolpyruvate + H2O (R00658, EC 4.2.1.11). Catalysed by enolase 1/2/3: eno (JALI_5901).
6. Phosphoenolpyruvate => Pyruvate. ATP + Pyruvate <=> ADP + Phosphoenolpyruvate (R00200, EC 2.7.1.40). Catalysed by pyruvate kinase: pykF (JALI_3291).

## Pentose phosphate pathway, non-oxidative phase, fructose-6P => ribose-5P (module M00007, complete in this genome)
1. D-Fructose 6-phosphate + D-Glyceraldehyde 3-phosphate <=> D-Erythrose 4-phosphate + D-Xylulose 5-phosphate (R01067, EC 2.2.1.1). Catalysed by transketolase: tktB (JALI_7551).
2. D-Erythrose 4-phosphate + D-Fructose 6-phosphate <=> Sedoheptulose 7-phosphate + D-Glyceraldehyde 3-phosphate. Sedoheptulose 7-phosphate + D-Glyceraldehyde 3-phosphate <=> D-Erythrose 4-phosphate + D-Fructose 6-phosphate (R08575, EC 2.2.1.2). Catalysed by transaldolase: tal (JALI_3081).
3. Sedoheptulose 7-phosphate + D-Glyceraldehyde 3-phosphate <=> D-Ribose 5-phosphate + D-Xylulose 5-phosphate (R01641, EC 2.2.1.1). Catalysed by transketolase: tktB.
4. D-Xylulose 5-phosphate <=> D-Ribulose 5-phosphate. D-Ribulose 5-phosphate <=> D-Xylulose 5-phosphate (R01529, EC 5.1.3.1). Catalysed by ribulose-phosphate 3-epimerase: araD (JALI_1201).
5. D-Ribulose 5-phosphate <=> D-Ribose 5-phosphate. D-Ribose 5-phosphate <=> D-Ribulose 5-phosphate (R01056, EC 5.3.1.6). Catalysed by ribose 5-phosphate isomerase A: rpiA (JALI_2071).

## Lysine biosynthesis, DAP aminotransferase pathway, aspartate => lysine (module M00527, partly present)
1. L-Aspartate => 4-Phospho-L-aspartate. ATP + L-Aspartate <=> ADP + 4-Phospho-L-aspartate (R00480, EC 2.7.2.4). Catalysed by aspartate kinase: lysC (JALI_3601).
2. 4-Phospho-L-aspartate => L-Aspartate 4-semialdehyde. L-Aspartate 4-semialdehyde + Orthophosphate + NADP+ <=> 4-Phospho-L-aspartate + NADPH + H+ (R02291, EC 1.2.1.11). Catalysed by aspartate-semialdehyde dehydrogenase: asd (JALI_3611).
3. L-Aspartate 4-semialdehyde => (2S,4S)-4-Hydroxy-2,3,4,5-tetrahydrodipicolinate. L-Aspartate 4-semialdehyde + Pyruvate <=> (2S,4S)-4-Hydroxy-2,3,4,5-tetrahydrodipicolinate + H2O (R10147, EC 4.3.3.7). Catalysed by 4-hydroxy-tetrahydrodipicolinate synthase: dapA (JALI_3591).
4. (2S,4S)-4-Hydroxy-2,3,4,5-tetrahydrodipicolinate => 2,3,4,5-Tetrahydrodipicolinate. 2,3,4,5-Tetrahydrodipicolinate + NAD+ + H2O <=> (2S,4S)-4-Hydroxy-2,3,4,5-tetrahydrodipicolinate + NADH + H+ (R04198, EC 1.17.1.8). Catalysed by 4-hydroxy-tetrahydrodipicolinate reductase: dapB (JALI_3621). Alternatively: 2,3,4,5-Tetrahydrodipicolinate + NADP+ + H2O <=> (2S,4S)-4-Hydroxy-2,3,4,5-tetrahydrodipicolinate + NADPH + H+ (R04199, EC 1.17.1.8). Catalysed by 4-hydroxy-tetrahydrodipicolinate reductase: dapB.
5. 2,3,4,5-Tetrahydrodipicolinate => LL-2,6-Diaminoheptanedioate. LL-2,6-Diaminoheptanedioate + 2-Oxoglutarate <=> 2,3,4,5-Tetrahydrodipicolinate + L-Glutamate + H2O (R07613, EC 2.6.1.83). Catalysed by LL-diaminopimelate aminotransferase: dapL (JALI_3891).
6. LL-2,6-Diaminoheptanedioate <=> meso-2,6-Diaminoheptanedioate (R02735, EC 5.1.1.7). Catalysed by diaminopimelate epimerase: dapF (JALI_4311).
7. meso-2,6-Diaminoheptanedioate => L-Lysine. Reaction R00451. No gene is listed for this step.

## Further reactions
Indoleglycerol phosphate => L-Tryptophan. L-Serine + Indoleglycerol phosphate <=> L-Tryptophan + D-Glyceraldehyde 3-phosphate + H2O (R02722, EC 4.2.1.20). Catalysed by tryptophan synthase beta chain: trpB (JALI_1641).
D-Fructose 6-phosphate <=> D-Fructose 1,6-bisphosphate. ATP + D-Fructose 6-phosphate <=> ADP + D-Fructose 1,6-bisphosphate (R00756, EC 2.7.1.11). Catalysed by 6-phosphofructokinase 1: pfkA (JALI_1991).
D-Fructose 1,6-bisphosphate <=> D-Glyceraldehyde 3-phosphate. D-Fructose 1,6-bisphosphate <=> Glycerone phosphate + D-Glyceraldehyde 3-phosphate (R01068, EC 4.1.2.13). Catalysed by fructose-bisphosphate aldolase, class I: dhnA (JALI_2091).
Phenylpyruvate => L-Phenylalanine. L-Phenylalanine + 2-Oxoglutarate <=> Phenylpyruvate + L-Glutamate (R00694, EC 2.6.1.1). Catalysed by aspartate aminotransferase: aspC (JALI_6411).
3-(4-Hydroxyphenyl)pyruvate => L-Tyrosine. L-Tyrosine + 2-Oxoglutarate <=> 3-(4-Hydroxyphenyl)pyruvate + L-Glutamate (R00734, EC 2.6.1.1). Catalysed by aspartate aminotransferase: aspC.
L-Aspartate <=> Oxaloacetate. L-Aspartate + 2-Oxoglutarate <=> Oxaloacetate + L-Glutamate (R00355, EC 2.6.1.1). Catalysed by aspartate aminotransferase: aspC.
Glycine <=> L-Serine. 5,10-Methylenetetrahydrofolate + Glycine + H2O <=> Tetrahydrofolate + L-Serine (R00945, EC 2.1.2.1). Catalysed by glycine hydroxymethyltransferase: glyA (JALI_4331).

## Modules complete in this genome
Shikimate pathway, phosphoenolpyruvate + erythrose-4P => chorismate (M00022)
Glycolysis, core module involving three-carbon compounds (M00002)
Pentose phosphate pathway, non-oxidative phase, fructose-6P => ribose-5P (M00007)
